# Cardiolipin Biosynthesis CL(i-12:0/i-19:0/a-25:0/18:2(9Z,11Z)) (SMP0053414, PW054322)

Organism: Homo sapiens
Category: Disease

## Description
Cardiolipin (CL) is an important component of the inner mitochondrial membrane where it constitutes about 20% of the total lipid composition. It is essential for the optimal function of numerous enzymes that are involved in mitochondrial energy metabolism. (Wikipedia) Cardiolipin biosynthesis occurs mainly in the mitochondria, but there also exists an alternative synthesis route for CDP-diacylglycerol that takes place in the endoplasmic reticulum. This second route may supplement this pathway. All membrane-localized enzymes are coloured dark green in the image. First, dihydroxyacetone phosphate (or glycerone phosphate) from glycolysis is used by the cytosolic enzyme glycerol-3-phosphate dehydrogenase [NAD(+)] to synthesize sn-glycerol 3-phosphate. Second, the mitochondrial outer membrane enzyme glycerol-3-phosphate acyltransferase esterifies an acyl-group to the sn-1 position of sn-glycerol 3-phosphate to form 1-acyl-sn-glycerol 3-phosphate (lysophosphatidic acid or LPA). Third, the enzyme 1-acyl-sn-glycerol-3-phosphate acyltransferase converts LPA into phosphatidic acid (PA or 1,2-diacyl-sn-glycerol 3-phosphate) by esterifying an acyl-group to the sn-2 position of the glycerol backbone. PA is then transferred to the inner mitochondrial membrane to continue cardiolipin synthesis. Fourth, magnesium-dependent phosphatidate cytidylyltransferase catalyzes the conversion of PA into CDP-diacylglycerol. Fifth, CDP-diacylglycerol--glycerol-3-phosphate 3-phosphatidyltransferase synthesizes phosphatidylglycerophosphate (PGP). Sixth, phosphatidylglycerophosphatase and protein-tyrosine phosphatase dephosphorylates PGP to form phosphatidylglycerol (PG). Last, cardiolipin synthase catalyzes the synthesis of cardiolipin by transferring a phosphatidyl group from a second CDP-diacylglycerol to PG. It requires a divalent metal cation cofactor. Newly synthesized cardiolipins undergo remodeling, a process carried out by the enzyme tafazzin. A mutated tafazzin gene disrupts this post-synthetic remodeling and causes Barth syndrome (BTHS), an X-linked human disease (PMID: 16973164). BTHS patients seem to lack acyl specificity and consequently, many potential cardiolipin species can exist (PMID: 16226238).

## Reactions and transport
1. NADH + Dihydroxyacetone phosphate + Hydrogen Ion => NAD + Glycerol 3-phosphate; enzyme: Glycerol-3-phosphate dehydrogenase [NAD(+)], cytoplasmic (GPD1)
2. Isododecanoyl-CoA + Glycerol 3-phosphate => Coenzyme A + LPA(i-12:0/0:0); enzyme: Glycerol-3-phosphate acyltransferase 1, mitochondrial (GPAM)
3. LPA(i-12:0/0:0) + Isononadecanoyl-CoA => Coenzyme A + PA(i-12:0/i-19:0); enzyme: 1-acyl-sn-glycerol-3-phosphate acyltransferase epsilon (AGPAT5)
4. Cytidine triphosphate + PA(i-12:0/i-19:0) => CDP-DG(i-12:0/i-19:0) + Pyrophosphate; enzyme: Phosphatidate cytidylyltransferase 2 (CDS2); EC 2.7.7.41
5. CDP-DG(i-12:0/i-19:0) + Glycerol 3-phosphate => Cytidine monophosphate + PGP(i-12:0/i-19:0); enzyme: CDP-diacylglycerol--glycerol-3-phosphate 3-phosphatidyltransferase, mitochondrial (PGS1); EC 2.7.8.5
6. Water + PGP(i-12:0/i-19:0) => PG(i-12:0/i-19:0) + Phosphate; enzyme: Phosphatidylglycerophosphatase and protein-tyrosine phosphatase 1 (PTPMT1)
7. CDP-DG(a-25:0/18:2(9Z,11Z)) + PG(i-12:0/i-19:0) => Cytidine monophosphate + CL(i-12:0/i-19:0/a-25:0/18:2(9Z,11Z)); enzyme: Cardiolipin synthase (CRLS1)

## Linked pathways
Glycolysis via Dihydroxyacetone phosphate

## Proteins
Phosphatidate cytidylyltransferase 2 (CDS2, O95674); Cardiolipin synthase (CRLS1, Q9UJA2); CDP-diacylglycerol--glycerol-3-phosphate 3-phosphatidyltransferase, mitochondrial (PGS1, Q32NB8); Glycerol-3-phosphate acyltransferase 1, mitochondrial (GPAM, Q9HCL2); Glycerol-3-phosphate dehydrogenase [NAD(+)], cytoplasmic (GPD1, P21695); Phosphatidylglycerophosphatase and protein-tyrosine phosphatase 1 (PTPMT1, Q8WUK0); 1-acyl-sn-glycerol-3-phosphate acyltransferase epsilon (AGPAT5, Q9NUQ2)

## Metabolites
CDP-DG(a-25:0/18:2(9Z,11Z)); CDP-DG(i-12:0/i-19:0); CL(i-12:0/i-19:0/a-25:0/18:2(9Z,11Z)); Coenzyme A; Cytidine monophosphate; Cytidine triphosphate; Dihydroxyacetone phosphate; Glycerol 3-phosphate; Hydrogen Ion; Isododecanoyl-CoA; Isononadecanoyl-CoA; LPA(i-12:0/0:0); NAD; NADH; PA(i-12:0/i-19:0); PG(i-12:0/i-19:0); PGP(i-12:0/i-19:0); Phosphate; Pyrophosphate; Water

## References
PMID 16678169, PMID 21173190, PMID 22409430, PMID 18238778, PMID 16460752, PMID 24549054, PMID 7772607, PMID 14702039, PMID 17974005